A KEGG organism pathway
Organism: Brassica napus (rape) (Eukaryotes > Plants > Eudicots > Mustard family) (part 8 of 17)
Projected from a reference pathway through KEGG orthologs, so not all of it need apply to this organism.

Reaction sequence 103 (genes listed for only part of it)
1) L-Methionine <=> S-Adenosyl-L-methionine. Reaction R00177 (106375834, 106388785, 106389213, 106391493, 106395982, 106426623, 106429018, 106430110, 106437889, 106438645, 106439457, 106439584, 106450450, 106451085, 106451494, 106451560, 111212624, 125575112, 125596940, 125597747, 125609285), as in step 1 of reaction sequence 18.
2) S-Adenosyl-L-methionine <=> S-Adenosyl-L-homocysteine. S-Adenosyl-L-methionine + DNA cytosine <=> S-Adenosyl-L-homocysteine + 5-Methylcytosine in DNA (R04858, EC 2.1.1.37). Catalysed by DNA (cytosine-5)-methyltransferase 1: 106349859, 106350724, 106350758, 106351898, 106357856, 106371341, 106389444, 106392399, 106399195, 106415488, 106423233, 106423266, 106433503, 106446455, 111201719; DNA (cytosine-5)-methyltransferase 3: 111200846, 111211963.
3) S-Adenosyl-L-homocysteine <=> L-Homocysteine. S-Adenosyl-L-homocysteine + H2O <=> Adenosine + L-Homocysteine (R00192, EC 3.13.2.1). Catalysed by adenosylhomocysteinase: 106355089, 106380638, 106389664, 106399668, 106415752, 106436493, 106437676, 106445556, 111202962, 125580704.
4) L-Serine + L-Homocysteine <=> L-Cystathionine. Reaction R01290. No gene is listed for this step.

Reaction sequence 104 (genes listed for only part of it)
1) 1-Phosphatidyl-D-myo-inositol <=> 1-Phosphatidyl-1D-myo-inositol 4-phosphate. ATP + 1-Phosphatidyl-D-myo-inositol <=> ADP + 1-Phosphatidyl-1D-myo-inositol 4-phosphate (R03361, EC 2.7.1.67). Catalysed by phosphatidylinositol 4-kinase A: 106346077, 106346120, 106380477, 106405786, 106419705, 106422893, 111215628, 125574993, 125575102; phosphatidylinositol 4-kinase B: 106347884, 106347960, 106348080, 106382926, 106404958, 111198653.
2) 1-Phosphatidyl-1D-myo-inositol 4-phosphate <=> 1-Phosphatidyl-D-myo-inositol 4,5-bisphosphate. ATP + 1-Phosphatidyl-1D-myo-inositol 4-phosphate <=> ADP + 1-Phosphatidyl-D-myo-inositol 4,5-bisphosphate (R03469, EC 2.7.1.68). Catalysed by 1-phosphatidylinositol-4-phosphate 5-kinase: 106350132, 106356701, 106357943, 106364936, 106366579, 106370061, 106371146, 106385676, 106395066, 106397758, 106401730, 106407033, 106412440, 106415086, 106416281, 106416282, 106416319, 106420197, 106424956, 106424957, 106425927, 106427916, 106431987, 106436812, 106441863, 106441864, 106443977, 106449156, 106449475, 106452775, 106454517, 111197836, 111200625, 111208701, 111213531, 111214128, 111214983, 125587525, 125588693, 125593223.
3) 1-Phosphatidyl-D-myo-inositol 4,5-bisphosphate <=> D-myo-Inositol 1,4,5-trisphosphate. 1-Phosphatidyl-D-myo-inositol 4,5-bisphosphate + H2O <=> D-myo-Inositol 1,4,5-trisphosphate + 1,2-Diacyl-sn-glycerol (R03435, EC 3.1.4.11). Catalysed by phosphatidylinositol phospholipase C, delta: 106349466, 106359635, 106364955, 106383590, 106387397, 106387427, 106388063, 106388090, 106388407, 106395165, 106400157, 106401032, 106411102, 106420273, 106420503, 106420706, 106427003, 106427964, 106430851, 106430919, 106440574, 106441571, 106443579, 106450263, 106454594, 111206511, 125579197, 125579198, 125580419.
4) D-myo-Inositol 1,4,5-trisphosphate <=> 1D-myo-Inositol 1,3,4,5-tetrakisphosphate. Reaction R03433. No gene is listed for this step.

Reaction sequence 105 (genes listed for only part of it)
1) D-Ribulose 5-phosphate <=> D-Arabinose 5-phosphate. D-Arabinose 5-phosphate <=> D-Ribulose 5-phosphate (R01530, EC 5.3.1.13). Catalysed by arabinose-5-phosphate isomerase: 106365761, 106390527, 106411527, 106445480.
2) D-Arabinose 5-phosphate <=> 3-Deoxy-D-manno-octulosonate 8-phosphate. 3-Deoxy-D-manno-octulosonate 8-phosphate + Orthophosphate <=> Phosphoenolpyruvate + D-Arabinose 5-phosphate + H2O (R03254, EC 2.5.1.55). Catalysed by 2-dehydro-3-deoxyphosphooctonate aldolase (KDO 8-P synthase): 106353402, 106381509, 106406109, 106429687, 125597827.
3) 3-Deoxy-D-manno-octulosonate 8-phosphate <=> 3-Deoxy-D-manno-octulosonate. Reaction R03350. No gene is listed for this step.
4) 3-Deoxy-D-manno-octulosonate <=> CMP-3-deoxy-D-manno-octulosonate. CTP + 3-Deoxy-D-manno-octulosonate <=> Diphosphate + CMP-3-deoxy-D-manno-octulosonate (R03351, EC 2.7.7.38). Catalysed by 3-deoxy-manno-octulosonate cytidylyltransferase (CMP-KDO synthetase): 106376753, 106382100, 106438295, 106449395, 125598497.

Reaction sequence 106 (genes listed for only part of it)
1) L-Aspartate <=> Iminoaspartate. L-Aspartate + Oxygen <=> Iminoaspartate + Hydrogen peroxide (R00481, EC 1.4.3.16). Catalysed by L-aspartate oxidase: 106372116, 106418328.
2) Iminoaspartate <=> Quinolinate. Reaction R04292. No gene is listed for this step.
3) Quinolinate <=> Nicotinate D-ribonucleotide. Nicotinate D-ribonucleotide + Diphosphate + CO2 <=> Quinolinate + 5-Phospho-alpha-D-ribose 1-diphosphate (R03348, EC 2.4.2.19). Catalysed by nicotinate-nucleotide pyrophosphorylase (carboxylating): 106388738, 106437949.
4) Nicotinate D-ribonucleotide <=> Deamino-NAD+. ATP + Nicotinate D-ribonucleotide <=> Diphosphate + Deamino-NAD+ (R03005, EC 2.7.7.1, 2.7.7.18). Catalysed by nicotinamide mononucleotide adenylyltransferase: 106387404, 106399417, 106450350.
5) Deamino-NAD+ <=> NAD+. Reaction R00189 or R00257. No gene is listed for this step.

Reaction sequence 107 (genes listed for only part of it)
1) Pyruvate <=> (R)-2-Methylmalate. Reaction R07399. No gene is listed for this step.
2) (R)-2-Methylmalate <=> 2-Methylmaleate. (R)-2-Methylmalate <=> 2-Methylmaleate + H2O (R03896, EC 4.2.1.35). Catalysed by 3-isopropylmalate/(R)-2-methylmalate dehydratase large subunit: 106381416, 106388413, 106426997, 106433150; 3-isopropylmalate/(R)-2-methylmalate dehydratase small subunit: 106384003, 106421017, 106434492, 125606862.
3) 2-Methylmaleate <=> D-erythro-3-Methylmalate. 2-Methylmaleate + H2O <=> D-erythro-3-Methylmalate (R03898, EC 4.2.1.35). Catalysed by 3-isopropylmalate/(R)-2-methylmalate dehydratase large subunit: 106381416, 106388413, 106426997, 106433150; 3-isopropylmalate/(R)-2-methylmalate dehydratase small subunit: 106384003, 106421017, 106434492, 125606862.
4) D-erythro-3-Methylmalate <=> 2-Oxobutanoate. 2-Oxobutanoate + CO2 + NADH + H+ <=> D-erythro-3-Methylmalate + NAD+ (R00994, EC 1.1.1.85). Catalysed by 3-isopropylmalate dehydrogenase: 106354840, 106398379, 106398388, 106398399, 106430755, 111197702, 111203603, 111203943, 125586100, 125586102, 125603915.

Reaction sequence 108 (genes listed for only part of it)
1) D-Galactose <=> alpha-D-Galactose (R10619, EC 5.1.3.3). Catalysed by aldose 1-epimerase: 106347294, 106347601, 106370561, 106372131, 106372132, 106386195, 106386287, 106390142, 106422508, 106431843, 106435209, 106435212, 106443147, 106443851, 106452044, 111202378, 111215681.
2) alpha-D-Galactose <=> alpha-D-Galactose 1-phosphate. Reaction R01092. No gene is listed for this step.
3) alpha-D-Galactose 1-phosphate + UDP-glucose <=> UDP-alpha-D-galactose + D-Glucose 1-phosphate. UDP-glucose + alpha-D-Galactose 1-phosphate <=> D-Glucose 1-phosphate + UDP-alpha-D-galactose (R00955, EC 2.7.7.12). Catalysed by UDPglucose--hexose-1-phosphate uridylyltransferase: 106387774, 106391345.
4) UDP-alpha-D-galactose <=> UDP-glucose. UDP-glucose <=> UDP-alpha-D-galactose (R00291, EC 5.1.3.2). Catalysed by UDP-glucose 4-epimerase: 106362044, 106366470, 106376000, 106382378, 106407573, 106410765, 106416177, 106422285, 106433599, 106439843, 106441598, 106444525, 106445565, 106450969.

Reaction sequence 109 (genes listed for only part of it)
1) (Glc)3 (GlcNAc)2 (Man)9 (Asn)1 <=> (Glc)2 (GlcNAc)2 (Man)9 (Asn)1. H2O + G00009 <=> beta-D-Glucose + G00171 (R05979, EC 3.2.1.106). Catalysed by mannosyl-oligosaccharide glucosidase: 106356351, 106411018, 106413559, 106425420, 125588628.
2) (Glc)2 (GlcNAc)2 (Man)9 (Asn)1 <=> (Glc)1 (GlcNAc)2 (Man)9 (Asn)1. Reaction R05980. No gene is listed for this step.
3) (Glc)1 (GlcNAc)2 (Man)9 (Asn)1 <=> (GlcNAc)2 (Man)9 (Asn)1. Reaction R05981. No gene is listed for this step.
4) (GlcNAc)2 (Man)9 (Asn)1 <=> (GlcNAc)2 (Man)8 (Asn)1. H2O + G00011 <=> D-Mannose + G10694 (R06722, EC 3.2.1.209). Catalysed by endoplasmic reticulum Man9GlcNAc2 1,2-alpha-mannosidase: 106361602, 106367368, 106375950, 111212331.
5) (GlcNAc)2 (Man)8 (Asn)1 <=> (GlcNAc)2 (Man)5 (Asn)1. G10694 + 3 H2O <=> G00012 + 3 D-Mannose (R12479, EC 3.2.1.113). Catalysed by mannosyl-oligosaccharide alpha-1,2-mannosidase: 106346055, 106360494, 106389364, 106402118, 106406391, 106421961, 106424479, 106427496, 125603087.

Reaction sequence 110 (genes listed for only part of it)
1) Keratan sulfate <=> (Gal)2 (GlcNAc)2 (S)3. Reaction R07805. No gene is listed for this step.
2) (Gal)2 (GlcNAc)2 (S)3 <=> (Gal)2 (GlcNAc)2 (S)2. Reaction R07806. No gene is listed for this step.
3) (Gal)2 (GlcNAc)2 (S)2 <=> (Gal)1 (GlcNAc)2 (S)2. G01977 + H2O <=> G13073 + D-Galactose (R07807, EC 3.2.1.23). Catalysed by beta-galactosidase: 106353620, 106405405, 106418278.
4) (Gal)1 (GlcNAc)2 (S)2 <=> (Gal)1 (GlcNAc)2 (S)1. Reaction R07808. No gene is listed for this step.
5) (Gal)1 (GlcNAc)2 (S)1 <=> (Gal)1 (GlcNAc)1 (S)1. G13074 + H2O <=> G01391 + N-Acetyl-D-glucosamine (R07809, EC 3.2.1.52). Catalysed by hexosaminidase: 106367520, 106420150, 106426280, 106445346, 111197814.
* Alternative to steps 4-5: (Gal)1 (GlcNAc)2 (S)2 <=> (Gal)1 (GlcNAc)1 (S)1. G13073 + H2O <=> G01391 + N-Acetyl-D-glucosamine 6-sulfate (R07810, EC 3.2.1.52). Catalysed by hexosaminidase: 106367520, 106420150, 106426280, 106445346, 111197814.

Reaction sequence 111 (genes listed for only part of it)
1) Betaine <=> N,N-Dimethylglycine. Reaction R13016. No gene is listed for this step.
2) N,N-Dimethylglycine <=> Sarcosine. Reaction R01564 or R01565 or R13028. No gene is listed for this step.
3) Sarcosine <=> Glycine. Sarcosine + H2O + Oxygen <=> Glycine + Formaldehyde + Hydrogen peroxide (R00610, EC 1.5.3.1). Catalysed by sarcosine oxidase / L-pipecolate oxidase: 106446652, 106446673.
4) Glycine <=> L-Serine. Reaction R00945 (106352231, 106353728, 106353729, 106354140, 106361137, 106361388, 106367959, 106375356, 106378382, 106380639, 106380641, 106389757, 106389996, 106399683, 106401460, 106401829, 106401847, 106402348, 106415509, 106418936, 106425970, 106426856, 106432002, 106436527, 106437674, 106451226, 111203232, 125576261, 125577149, 125605087), as in step 6 of reaction sequence 15.
5) L-Serine <=> Pyruvate. L-Serine <=> Pyruvate + Ammonia (R00220, EC 4.3.1.19). Catalysed by threonine dehydratase: 106346190, 106349704, 106388975, 106410269, 106427957, 106439173.

Reaction sequence 112 (genes listed for only part of it)
1) L-Tryptophan <=> Tryptamine. L-Tryptophan <=> Tryptamine + CO2 (R00685, EC 4.1.1.105, 4.1.1.28). Catalysed by aromatic-L-amino-acid/L-tryptophan decarboxylase: 106357568, 106357570, 106365219, 106365245, 106365308, 106387342, 106445398.
2) Tryptamine <=> Serotonin. Reaction R12659. No gene is listed for this step.
3) Serotonin <=> N-Acetylserotonin. Acetyl-CoA + Serotonin <=> CoA + N-Acetylserotonin (R02911, EC 2.3.1.87). Catalysed by aralkylamine N-acetyltransferase: 106361844, BNACNNG04490D (106361908), 106365605, 106451742, 106451745, 125594303, 125603617.
4) N-Acetylserotonin <=> Melatonin. S-Adenosyl-L-methionine + N-Acetylserotonin <=> S-Adenosyl-L-homocysteine + Melatonin (R03130, EC 2.1.1.4). Catalysed by caffeic acid 3-O-methyltransferase / acetylserotonin O-methyltransferase / flavone 3'-O-methyltransferase: 106356003, 106373206, 106374490, 106383910, 106385406, 106392944, 106409594, 106418605, 106432400, 106434499, 106434512, 106437132, 106437143, 106437536, 106444684, 111205367; acetylserotonin O-methyltransferase, plant: 106348129, 106350458, 106375312, 106413917, 106421710, 106428744, 111197980, 111212571, 111214354.

Reaction sequence 113 (genes listed for only part of it)
1) Lycopene <=> delta-Carotene. Reaction R06963. No gene is listed for this step.
2) delta-Carotene <=> alpha-Carotene (R06962, EC 5.5.1.19). Catalysed by lycopene beta-cyclase: 106377177.
3) alpha-Carotene <=> Zeinoxanthin. alpha-Carotene + 2 Reduced ferredoxin + H+ + Oxygen <=> Zeinoxanthin + 2 Oxidized ferredoxin + H2O (R07530, EC 1.14.15.24, 1.14.-.-). Catalysed by beta-carotene 3-hydroxylase: 106347114, 106405085, 106406976, 106421444, 106421466, 106442750, 106442837, 106442847; beta-ring hydroxylase: 106401087, 106414823.
4) Zeinoxanthin <=> Lutein. Zeinoxanthin + [Reduced NADPH---hemoprotein reductase] + Oxygen <=> Lutein + [Oxidized NADPH---hemoprotein reductase] + H2O (R07531, EC 1.14.14.158). Catalysed by carotenoid epsilon hydroxylase: 106352760, 106452442.

Reaction sequence 114 (genes listed for only part of it)
1) C22970 <=> C22971. C22970 + H2O <=> C22971 + Hexadecanoic acid (R13398, EC 3.-.-.-). Catalysed by GPI inositol-deacylase: 106349261, 106375490, 106401910, 111198748.
2) C22971 <=> C22963. C22971 + H2O <=> C22963 + Ethanolamine phosphate (R13399, EC 3.1.-.-). Catalysed by ethanolamine phosphate phosphodiesterase: BNAA08G01030D (106360395), BNAC03G69880D (106377309).
3) C22963 <=> C22964. C22963 + H2O <=> C22964 + Unsaturated fatty acid (R13394, EC 3.1.1.-). Catalysed by post-GPI attachment to proteins factor 3: 106346760, 106365598, 106379013, 106411845, 106415990, 106427269, 106431674, 106435056, 111208063, 125597218, 125601361.
4) C22964 <=> C22965. Reaction R13396. No gene is listed for this step.

Reaction sequence 115 (genes listed for only part of it)
1) Choline <=> Choline phosphate. ATP + Choline <=> ADP + Choline phosphate (R01021, EC 2.7.1.32). Catalysed by choline/ethanolamine kinase: 106354162, 106354346, 106354380, 106358615, 106360962, 106376985, 106381084, 106390660, 106421031, 111200261.
2) Choline phosphate <=> CDP-choline. CTP + Choline phosphate <=> Diphosphate + CDP-choline (R01890, EC 2.7.7.15). Catalysed by choline-phosphate cytidylyltransferase: 106359778, 106372708, 106372819, 106380581, 106387975, 106399742, 106404612, 106404619, 106419858, 106437698, 106437699, 106446987, 106451305, 106451308, 111212460.
3) CDP-choline <=> Phosphatidylcholine. Reaction R01321. No gene is listed for this step.

Reaction sequence 116 (genes listed for only part of it)
1) Phosphatidate <=> CDP-diacylglycerol. CTP + Phosphatidate <=> Diphosphate + CDP-diacylglycerol (R01799, EC 2.7.7.41). Catalysed by phosphatidate cytidylyltransferase: 106349095, 106365775, 106376518, 106388221, 106390995, 106390996, 106407056, 106415605, 106415775, 106428301, 106437627, 106438237, 106444990.
2) CDP-diacylglycerol <=> Phosphatidylserine. Reaction R01800. No gene is listed for this step.
3) Phosphatidylserine <=> Phosphatidylethanolamine. Phosphatidylserine <=> Phosphatidylethanolamine + CO2 (R02055, EC 4.1.1.65). Catalysed by phosphatidylserine decarboxylase: 106371507, 106376067, 106418420, 106437453, 106444605, 111197861.

Reaction sequence 117
1) Starch <=> D-Glucose 1-phosphate. Starch + Orthophosphate <=> Amylose + D-Glucose 1-phosphate (R02111, EC 2.4.1.1). Catalysed by glycogen phosphorylase: 106347565, 106349116, 106352743, 106371101, 106382178, 106410260, 125580538; 4-alpha-glucanotransferase: 106396022, 106414552, 106450686, 125593353.
2) D-Glucose 1-phosphate <=> D-Glucose 6-phosphate (R08639, EC 5.4.2.2). Catalysed by phosphoglucomutase: 106398336, 106401373, 106415353, 106423685, 106434227, 106440984.

Reaction sequence 118
1) p-Coumaroyl-CoA <=> Isoliquiritigenin. p-Coumaroyl-CoA + 3 Malonyl-CoA + NADPH + H+ <=> Isoliquiritigenin + 4 CoA + 3 CO2 + NADP+ + H2O (R06568, EC 2.3.1.170). Catalysed by chalcone synthase: 106367233, 106372253, 106378767, 106381815, 106382265, 106382267, 106425116, 106426632, 106431192, 111204286, 125579034.
2) Isoliquiritigenin <=> Liquiritigenin (R06556, EC 5.5.1.6). Catalysed by chalcone isomerase: 106352891, 106419065, 106440667.

Further reactions
* trans-Hex-2-enoyl-CoA <=> Hexanoyl-CoA. trans-Hex-2-enoyl-CoA + NADPH + H+ <=> Hexanoyl-CoA + NADP+ (R06985, EC 1.3.1.38). Catalysed by mitochondrial enoyl-[acyl-carrier protein] reductase / trans-2-enoyl-CoA reductase: 106376429, 106402450.
* trans-Oct-2-enoyl-CoA <=> Octanoyl-CoA. Octanoyl-CoA + NADP+ <=> trans-Oct-2-enoyl-CoA + NADPH + H+ (R03776, EC 1.3.1.38). Catalysed by mitochondrial enoyl-[acyl-carrier protein] reductase / trans-2-enoyl-CoA reductase: 106376429, 106402450.
* trans-Dec-2-enoyl-CoA <=> Decanoyl-CoA. Decanoyl-CoA + NADP+ <=> trans-Dec-2-enoyl-CoA + NADPH + H+ (R04753, EC 1.3.1.38). Catalysed by mitochondrial enoyl-[acyl-carrier protein] reductase / trans-2-enoyl-CoA reductase: 106376429, 106402450.
* 2-trans-Dodecenoyl-CoA <=> Lauroyl-CoA. Lauroyl-CoA + NADP+ <=> 2-trans-Dodecenoyl-CoA + NADPH + H+ (R03856, EC 1.3.1.38). Catalysed by mitochondrial enoyl-[acyl-carrier protein] reductase / trans-2-enoyl-CoA reductase: 106376429, 106402450.
* trans-Tetradec-2-enoyl-CoA <=> Tetradecanoyl-CoA. Tetradecanoyl-CoA + NADP+ <=> trans-Tetradec-2-enoyl-CoA + NADPH + H+ (R03989, EC 1.3.1.38). Catalysed by mitochondrial enoyl-[acyl-carrier protein] reductase / trans-2-enoyl-CoA reductase: 106376429, 106402450.
* trans-Hexadec-2-enoyl-CoA <=> Palmitoyl-CoA. Palmitoyl-CoA + NADP+ <=> trans-Hexadec-2-enoyl-CoA + NADPH + H+ (R01278, EC 1.3.1.38). Catalysed by mitochondrial enoyl-[acyl-carrier protein] reductase / trans-2-enoyl-CoA reductase: 106376429, 106402450.
* Zymosterol <=> Fecosterol. S-Adenosyl-L-methionine + Zymosterol <=> S-Adenosyl-L-homocysteine + Fecosterol (R04427, EC 2.1.1.41). Catalysed by sterol 24-C-methyltransferase: 106371823, 106384356, 106392091, 106431054, 106440921.
* Succinate semialdehyde <=> 4-Hydroxybutanoic acid. 4-Hydroxybutanoic acid + NADP+ <=> Succinate semialdehyde + H+ + NADPH (R09281, EC 1.1.1.-). Catalysed by glyoxylate/succinic semialdehyde reductase: 106346856, 106367684, 106430323, 106447268.
* Vindoline + Catharanthine <=> 3',4'-Anhydrovinblastine (R05858). Catalysed by peroxidase PRX1: 106353745, 106354161, 106381085, 106397323.
* Citrate <=> Acetyl-CoA. ATP + Citrate + CoA <=> ADP + Orthophosphate + Acetyl-CoA + Oxaloacetate (R00352, EC 2.3.3.8). Catalysed by ATP citrate (pro-S)-lyase: 106362359, 106362424, 106365855, 106366575, 106378878, 106403002, 106412078, 106427418, 106452543, 106453154, 111197906, 111208859.
* 2-Oxoglutarate <=> L-Glutamate. L-Glutamate + NADP+ + H2O <=> 2-Oxoglutarate + Ammonia + NADPH + H+ (R00248, EC 1.4.1.3, 1.4.1.4). Catalysed by glutamate dehydrogenase (NAD(P)+): 106380505, 106387772, 106391341, 106405868, 106405869, 106418008, 106419380, 106422789, 106429311, 106433071, 106438380, 106443238, 106445317, 106446075, 125581531; glutamate dehydrogenase (NADP+): 106346037, 106360483, 106402454, 106427488.
* Isopentenyl phosphate <=> Isopentenyl diphosphate. ATP + Isopentenyl phosphate <=> ADP + Isopentenyl diphosphate (R10093, EC 2.7.4.26). Catalysed by isopentenyl phosphate kinase: BNAC05G20190D (106360561), 125578013.
* Dodecanoyl-[acyl-carrier protein] <=> Dodecanoic acid. Dodecanoyl-[acyl-carrier protein] + H2O <=> Acyl-carrier protein + Dodecanoic acid (R04014, EC 3.1.2.14, 3.1.2.21). Catalysed by fatty acyl-ACP thioesterase B: 106346329, 106362292, 106362316, 106377030, 106383116, 106383129, 106415535, 106420175.
* (+)-Pinoresinol <=> Lariciresinol. Lariciresinol + NADP+ <=> (+)-Pinoresinol + NADPH + H+ (R10225, EC 1.23.1.1). Catalysed by pinoresinol/lariciresinol reductase: 106362498, 106441553, 106443341, 106451749, 106451753, 106453825, 111203922, 125608748.
* Lariciresinol <=> Secoisolariciresinol. Secoisolariciresinol + NADP+ <=> Lariciresinol + NADPH + H+ (R10226, EC 1.23.1.2). Catalysed by pinoresinol/lariciresinol reductase: 106362498, 106441553, 106443341, 106451749, 106451753, 106453825, 111203922, 125608748.
* 1-Phosphatidyl-D-myo-inositol <=> (GlcNAc)1 (Ino-P)1. UDP-N-acetyl-D-glucosamine + 1-Phosphatidyl-D-myo-inositol <=> UDP + G00143 (R05916, EC 2.4.1.198). Catalysed by phosphatidylinositol N-acetylglucosaminyltransferase subunit A: 106370718, 106372585, 106433521, 125599919, 125599926; phosphatidylinositol N-acetylglucosaminyltransferase subunit H: 106370229, 111197823; phosphatidylinositol N-acetylglucosaminyltransferase subunit C: 106447298, 125600523; phosphatidylinositol N-acetylglucosaminyltransferase subunit P: 106391049.
* (GlcN)1 (Ino-P)1 <=> (GlcN)1 (Ino(acyl)-P)1. G00144 + Palmitoyl-CoA <=> G00145 + CoA (R05918, EC 2.3.-.-). Catalysed by glucosaminylphosphatidylinositol acyltransferase: 106429595, 106429596, 106438251.
* (GlcN)1 (Ino(acyl)-P)1 <=> (GlcN)1 (Ino(acyl)-P)1 (Man)1. Dolichyl phosphate D-mannose + G00145 <=> Dolichyl phosphate + G00146 (R05919, EC 2.4.1.-). Catalysed by GPI mannosyltransferase 1 subunit M: 106384761, 106427289, 125581319.
* (GlcN)1 (Ino(acyl)-P)1 (Man)1 <=> (GlcN)1 (Ino(acyl)-P)1 (Man)2. G00146 + Dolichyl phosphate D-mannose <=> G13128 + Dolichyl phosphate (R12350, EC 2.4.1.-). Catalysed by GPI mannosyltransferase 2: 106362174, 106413866, 106414079, 106415338, 106435830, 111200783.
* (GlcN)1 (Ino(acyl)-P)1 (Man)2 (EtN)1 (P)1 <=> (GlcN)1 (Ino(acyl)-P)1 (Man)3 (EtN)1 (P)1. Dolichyl phosphate D-mannose + G00148 <=> Dolichyl phosphate + G00149 (R05922, EC 2.4.1.-). Catalysed by GPI mannosyltransferase 3: 106367202, 106429882.
* (GlcN)1 (Ino(acyl)-P)1 (Man)3 (EtN)1 (P)1 <=> (GlcN)1 (Ino(acyl)-P)1 (Man)3 (EtN)2 (P)2. Phosphatidylethanolamine + G00149 <=> 1,2-Diacyl-sn-glycerol + G13044 (R08107, EC 2.7.-.-). Catalysed by GPI ethanolamine phosphate transferase 2/3 subunit F: 106364560, 106413856.
* (GlcN)1 (Ino(acyl)-P)1 (Man)3 (EtN)2 (P)2 <=> (GlcN)1 (Ino(acyl)-P)1 (Man)3 (EtN)3 (P)3. Phosphatidylethanolamine + G13044 <=> 1,2-Diacyl-sn-glycerol + G13152 (R12702, EC 2.7.-.-). Catalysed by GPI ethanolamine phosphate transferase 2/3 subunit F: 106364560, 106413856.
* Xylitol <=> D-Xylulose. Xylitol + NAD+ <=> D-Xylulose + NADH + H+ (R01896, EC 1.1.1.14). Catalysed by L-iditol 2-dehydrogenase: 106347637, 106383847, 106436842, 111212077.
* D-Xylulose <=> D-Xylulose 5-phosphate. ATP + D-Xylulose <=> ADP + D-Xylulose 5-phosphate (R01639, EC 2.7.1.17). Catalysed by xylulokinase: 106350192, 106352734.
* (GlcNAc)3 (Man)3 (Asn)1 <=> (GlcNAc)4 (Man)3 (Asn)1. UDP-N-acetyl-D-glucosamine + G00014 <=> UDP + G00015 (R05985, EC 2.4.1.143). Catalysed by alpha-1,6-mannosyl-glycoprotein beta-1,2-N-acetylglucosaminyltransferase: 106390604, 106426753, 106439791.
* (GlcNAc)4 (Man)3 (Asn)1 <=> (GlcNAc)5 (Man)3 (Asn)1. UDP-N-acetyl-D-glucosamine + G00015 <=> UDP + G00019 (R05986, EC 2.4.1.144). Catalysed by beta-1,4-mannosyl-glycoprotein beta-1,4-N-acetylglucosaminyltransferase: BNAA06G07720D (106346453), 106349248, BNAC03G56970D (106362059), BNAANNG27230D (106364623), 106366358, 106372100, 106378797, 106382365, 106401471, 106402614, 106402623, 106411054, 106411396, BNAC03G06510D (106416465), BNAC09G43030D (106418685), BNAC02G05370D (106429940), 106431629, 106434305, 125587613.
* Heparan sulfate <=> (GlcA)2 (GlcN)1 (GlcNAc)1 (LIdoA)1 (S)4. Heparan sulfate + H2O <=> Heparan sulfate + G13034 (R07811, EC 3.2.1.166). Catalysed by heparanase: 106419402, 106449539.
* (GlcA)2 (GlcN)1 (GlcNAc)1 (S)2 <=> (GlcA)2 (GlcNAc)2 (S)2. Acetyl-CoA + G13037 <=> CoA + G13038 (R07815, EC 2.3.1.78). Catalysed by heparan-alpha-glucosaminide N-acetyltransferase: 106352274, 106382565, 106382567, 106409170, 111207568, 111212393.
* (GlcA)2 (GlcNAc)2 (S)2 <=> (GlcA)2 (GlcNAc)1 (S)2. G13038 + H2O <=> G13039 + N-Acetyl-D-glucosamine (R07816, EC 3.2.1.50). Catalysed by alpha-N-acetylglucosaminidase: 106392088.
* 5-Carboxy-2-pentenoyl-CoA <=> (3S)-3-Hydroxyadipyl-CoA. 5-Carboxy-2-pentenoyl-CoA + H2O <=> (3S)-3-Hydroxyadipyl-CoA (R06942, EC 4.2.1.17). Catalysed by enoyl-CoA hydratase: 106353225, 106410240, 106440300, 106440935.
* (3S)-3-Hydroxyadipyl-CoA <=> 3-Oxoadipyl-CoA. (3S)-3-Hydroxyadipyl-CoA + NAD+ <=> 3-Oxoadipyl-CoA + NADH + H+ (R06941, EC 1.1.1.157). Catalysed by 3-hydroxybutyryl-CoA dehydrogenase: 106402238, 106406641, 125597284.
* 3,4-Dihydroxy-L-phenylalanine <=> 4,5-seco-Dopa. 3,4-Dihydroxy-L-phenylalanine + Oxygen <=> 4,5-seco-Dopa (R08836, EC 1.13.11.-). Catalysed by 4,5-DOPA dioxygenase extradiol: 106350814, 106359577, 106372804, 106402706, 106404044, 106406724, 106406856, 106411462, 125584441, 125589768, 125591538, 125597429, 125601530.
* Coproporphyrinogen III <=> Coproporphyrin III. Coproporphyrinogen III + 3 Oxygen <=> Coproporphyrin III + 3 Hydrogen peroxide (R04178, EC 1.3.3.15). Catalysed by protoporphyrinogen/coproporphyrinogen III oxidase: 106370913, 106372059, 106400987, 106418654, 111201479.
* (2S,3R)-3-Hydroxybutane-1,2,3-tricarboxylate <=> Succinate. (2S,3R)-3-Hydroxybutane-1,2,3-tricarboxylate <=> Pyruvate + Succinate (R00409, EC 4.1.3.30). Catalysed by isocitrate/methylisocitrate lyase: 106389063, 106439648, 106445986.
* Oxaloacetate <=> Phosphoenolpyruvate. ATP + Oxaloacetate <=> ADP + Phosphoenolpyruvate + CO2 (R00341, EC 4.1.1.49). Catalysed by phosphoenolpyruvate carboxykinase (ATP): 106348105, 106348189, 106382945, 106398503, 106407681, 106426236, 106426853, 106436992, 125588937.
* N-Acetyl-L-citrulline <=> L-Citrulline. N-Acetyl-L-citrulline + H2O <=> Acetate + L-Citrulline (R09107, EC 3.5.1.16). Catalysed by acetylornithine deacetylase: 106347660, 106410248, 106427258, 106440214, 106440215.
* Indoleglycerol phosphate <=> Indole. Indoleglycerol phosphate <=> Indole + D-Glyceraldehyde 3-phosphate (R02340, EC 4.2.1.20). Catalysed by tryptophan synthase alpha chain: 106415239, 106415880, 106426750, 106439313; tryptophan synthase beta chain: 106354950, 106355318, 106356223, 106362152, 106362156, 106366997, 106371239, 106390556, 106399829, 106401644, 106410812, 106430438, 106440909, 125591693, 125591949; tryptophan synthase beta chain: 106355450, 106376499, 106376988, 106406920, 106407385, 106436375, 106445895, 106446349.
* Acetate <=> Acetyl-CoA. ATP + Acetate + CoA <=> AMP + Diphosphate + Acetyl-CoA (R00235, EC 6.2.1.1). Catalysed by acetyl-CoA synthetase: 106420757, 106446375; acetate/butyrate---CoA ligase: 106401277, 106452074.
* Formate + Tetrahydrofolate <=> 10-Formyltetrahydrofolate. Tetrahydrofolate + Formate + ATP <=> ADP + Orthophosphate + 10-Formyltetrahydrofolate (R00943, EC 6.3.4.3). Catalysed by formate--tetrahydrofolate ligase: 106368826, 106405654, 125608916, 125610100.
* 5,10-Methylenetetrahydrofolate <=> 5-Methyltetrahydrofolate. 5-Methyltetrahydrofolate + NAD+ <=> 5,10-Methylenetetrahydrofolate + NADH + H+ (R07168, EC 1.5.1.54). Catalysed by methylenetetrahydrofolate reductase (NADH): 106353133, 106368417, 106391805, 106396447, 106396491, 106405655, 106414932, 106429264, 111215188.
* 2-Oxo-3-hydroxy-4-phosphobutanoate <=> O-Phospho-4-hydroxy-L-threonine. O-Phospho-4-hydroxy-L-threonine + 2-Oxoglutarate <=> 2-Oxo-3-hydroxy-4-phosphobutanoate + L-Glutamate (R05085, EC 2.6.1.52). Catalysed by phosphoserine aminotransferase: 106348214, 106361282, 106366377, 106401135, 106436619, 125583792.
* Pyridoxine phosphate <=> Pyridoxal phosphate. Pyridoxine phosphate + Oxygen <=> Hydrogen peroxide + Pyridoxal phosphate (R00278, EC 1.4.3.5). Catalysed by pyridoxamine 5'-phosphate oxidase: 106347483, 106347485, 106420748, 106453233.
* D-Glyceraldehyde 3-phosphate <=> 3-Phospho-D-glycerate. D-Glyceraldehyde 3-phosphate + NADP+ + H2O <=> 3-Phospho-D-glycerate + NADPH + H+ (R01058, EC 1.2.1.9). Catalysed by glyceraldehyde-3-phosphate dehydrogenase (NADP+): 106365781, 106368617, 106446528, 106446634.
* Tryptamine + Secologanin <=> 3-alpha(S)-Strictosidine. 3-alpha(S)-Strictosidine + H2O <=> Tryptamine + Secologanin (R03738, EC 3.5.99.13). Catalysed by strictosidine synthase: 106357248, 106357249, 106379410, 106379413, 106379465, 106379467, 106381362, 106403770, 106403773, 106405344, 106411924, 106414096, 106414626, 111212904, 125581726, 125601147, 125601148.
* 2-trans,6-trans-Farnesal <=> Farnesoic acid. 2-trans,6-trans-Farnesal + NAD+ + H2O <=> Farnesoic acid + NADH + H+ (R08146, EC 1.2.1.3). Catalysed by aldehyde dehydrogenase (NAD+): 106350219, 106356928, 106367573, 106371894, 106376343, 106385763, 106385764, 106396546, 106397452, 106401513, 106401674, 106402016, 106402141, 106408937, 106411109, 106411351, 106414927, 106436221, 106436226, 106448277, 106451630, 106452986, 111205211, 125577019, 125577085, 125583820, 125591517, 125594214, 125594840, 125609217.
* Carbamoyl phosphate <=> N-Carbamoyl-L-aspartate. Carbamoyl phosphate + L-Aspartate <=> Orthophosphate + N-Carbamoyl-L-aspartate (R01397, EC 2.1.3.2). Catalysed by aspartate carbamoyltransferase catalytic subunit: 106357502, 106379552, 106397664, 106432342, 111203208.
* N-Carbamoyl-L-aspartate <=> (S)-Dihydroorotate. (S)-Dihydroorotate + H2O <=> N-Carbamoyl-L-aspartate (R01993, EC 3.5.2.3). Catalysed by dihydroorotase: 106440468, 111214286.
* (S)-Dihydroorotate <=> Orotate. (S)-Dihydroorotate + Quinone <=> Orotate + Hydroquinone (R01868, EC 1.3.5.2). Catalysed by dihydroorotate dehydrogenase: 106348342, 106360527, 106366051, 106439886.
* Orotate + 5-Phospho-alpha-D-ribose 1-diphosphate <=> Orotidine 5'-phosphate. Orotidine 5'-phosphate + Diphosphate <=> Orotate + 5-Phospho-alpha-D-ribose 1-diphosphate (R01870, EC 2.4.2.10). Catalysed by uridine monophosphate synthetase: 106352864, 106355525, 106406975, 106431382, 106445466.
* Orotidine 5'-phosphate <=> UMP. Orotidine 5'-phosphate <=> UMP + CO2 (R00965, EC 4.1.1.23). Catalysed by uridine monophosphate synthetase: 106352864, 106355525, 106406975, 106431382, 106445466.
* Starch <=> Maltodextrin. Starch + n H2O <=> (n+1) Maltodextrin (R11261, EC 3.2.1.68). Catalysed by isoamylase: 106396428, 106399928, 106401297, 106423058, 106435675, 106438474, 106450816, 106450819.
* L-Threonine <=> 2-Oxobutanoate. L-Threonine <=> 2-Oxobutanoate + Ammonia (R00996, EC 4.3.1.19). Catalysed by threonine dehydratase: 106346190, 106349704, 106388975, 106410269, 106427957, 106439173.
* L-Tyrosine <=> Tyramine. L-Tyrosine <=> Tyramine + CO2 (R00736, EC 4.1.1.25, 4.1.1.28). Catalysed by tyrosine decarboxylase: 106401881, 111206442; aromatic-L-amino-acid/L-tryptophan decarboxylase: 106357568, 106357570, 106365219, 106365245, 106365308, 106387342, 106445398.
* (2R)-3-Sulfolactate <=> 3-Sulfopyruvate. (2R)-3-Sulfolactate + NAD+ <=> 3-Sulfopyruvate + NADH + H+ (R07136, EC 1.1.1.37). Catalysed by malate dehydrogenase: 106366626, 106366627, 106371017, 106371018, 106371475, 106399170, 106424310, 106432835, 111200414; malate dehydrogenase: 106345918, 106360426, 106368823, 106375313, 106382950, 106385336, 106392118, 106395698, 106411165, 106419426, 106435055, 106436431, 106440395, 106446447, 106448011, 106451158, 106451462, 106451463, 106451596, 111198961, 125597624.
* L-Arginine <=> L-Ornithine + Urea. L-Arginine + H2O <=> L-Ornithine + Urea (R00551, EC 3.5.3.1). Catalysed by arginase: 106415982, 106438467.
* O-Phospho-L-homoserine <=> L-Threonine. O-Phospho-L-homoserine + H2O <=> L-Threonine + Orthophosphate (R01466, EC 4.2.3.1). Catalysed by threonine synthase: 106361160, 106375529, 106381286, 106388466, 106390072, 106397113, 106418158, 106436352.
* 8-Amino-7-(carboxyamino)nonanoate <=> Dethiobiotin. 8-Amino-7-(carboxyamino)nonanoate + ATP <=> Dethiobiotin + ADP + Orthophosphate (R12934, EC 6.3.3.3). Catalysed by bifunctional dethiobiotin synthetase / spermidine---8-amino-7-oxononanoate transaminase: 106374525, 106387199, 106402127, 106404343, 106422454, 106436665, 125593003.
* N-Acetyl-alpha-D-galactosamine 1-phosphate <=> UDP-N-acetyl-D-galactosamine. UTP + N-Acetyl-alpha-D-galactosamine 1-phosphate <=> Diphosphate + UDP-N-acetyl-D-galactosamine (R10183, EC 2.7.7.83). Catalysed by UDP-N-acetylglucosamine/UDP-N-acetylgalactosamine diphosphorylase: 106349180, 106366703, 106375491, 106375510, 106394693, 106441201.
* Testosterone <=> Dihydrotestosterone. Dihydrotestosterone + NADP+ <=> Testosterone + NADPH + H+ (R02497, EC 1.3.1.22). Catalysed by 3-oxo-5-alpha-steroid 4-dehydrogenase 3 / polyprenol reductase: 106347044, 106358824, 106360734, 106409483, 106433676, 106439839, 106443044.
* 1D-myo-Inositol 1,3,4,5-tetrakisphosphate <=> 1D-myo-Inositol 1,3,4-trisphosphate. 1D-myo-Inositol 1,3,4,5-tetrakisphosphate + H2O <=> 1D-myo-Inositol 1,3,4-trisphosphate + Orthophosphate (R03430, EC 3.1.3.56). Catalysed by type I inositol polyphosphate 5-phosphatase IP5P1/2: 106411389, 106427268, 106440202, 106451814, 106451815, 111215176, 111215645.
* 1D-myo-Inositol 1,3,4-trisphosphate <=> D-myo-Inositol 3,4-bisphosphate. 1D-myo-Inositol 1,3,4-trisphosphate + H2O <=> D-myo-Inositol 3,4-bisphosphate + Orthophosphate (R03427, EC 3.1.3.57). Catalysed by 3'(2'), 5'-bisphosphate nucleotidase / inositol polyphosphate 1-phosphatase: 106347951, 106347952, 106347953, 106347966, 106347988, 106347997, 106348088, 106348090, 106348091, 106357655, 106366235, 106366259, 106382921, 106382923, 106405023, 106438858, 125581587.
* 1D-myo-Inositol 3-phosphate <=> myo-Inositol. 1D-myo-Inositol 3-phosphate + H2O <=> myo-Inositol + Orthophosphate (R01187, EC 3.1.3.25). Catalysed by myo-inositol-1(or 4)-monophosphatase: 106349176, 106366706; inositol-phosphate phosphatase / L-galactose 1-phosphate phosphatase: 106443867, 106447599, 106453198, 106453206; inositol-phosphate phosphatase / L-galactose 1-phosphate phosphatase / histidinol-phosphatase: 106353357, 106361489, 106406767.
* Glycerone <=> Glycerone phosphate. ATP + Glycerone <=> ADP + Glycerone phosphate (R01011, EC 2.7.1.29). Catalysed by triose/dihydroxyacetone kinase / FAD-AMP lyase (cyclizing): 106360538.
* L-Arginine <=> Agmatine. L-Arginine <=> Agmatine + CO2 (R00566, EC 4.1.1.19). Catalysed by arginine decarboxylase: 106352939, 106358929, 106371271, 106428750, 106428764, 106434712, 111207913, 111212691.

This pathway is Metabolic pathways - Brassica napus (rape).
KEGG pathway bna01100
